Path2Models BMID000000140421: Peptidoglycan biosynthesis
Organism: Acidithiobacillus ferrooxidans (strain ATCC 53993)
14 reactions and 20 genes.
The model assigns no subsystems; reactions are grouped by the KEGG pathway of their KEGG reaction, so a group may be only a fragment of its pathway. Arrows are two-way because the pipeline did not curate directions.

- H(+) + UDP-N-acetylmuramoyl-L-alanyl-D-glutamyl-6-carboxy-L-lysyl-D-alanyl-D-alanine + ADP + phosphate <-> UDP-N-acetylmuramoyl-L-alanyl-D-gamma-glutamyl-meso-2,6-diaminoheptanedioate(4-) + ATP + D-alanyl-D-alanine in the intracellular. UDP-N-acetylmuramoyl-L-alanyl-D-glutamyl-meso-2,6-diaminoheptanedioate:D-alanyl-D-alanine ligase(ADP-forming) (EC 6.3.2.10, 6.3.2.15), encoded by Lferr_0389 or MetaCyc_GHE0_391_MONOMER. KEGG R04617.
- H(+) + D-alanyl-D-alanine + ADP + phosphate <-> 2 D-alanine zwitterion + ATP in the intracellular. D-alanine:D-alanine ligase (ADP-forming) (EC 6.3.2.4), encoded by Lferr_0382 or MetaCyc_GHE0_384_MONOMER. KEGG R01150.
- H(+) + ADP + UDP-N-acetyl-alpha-D-muramoyl-L-alanyl-gamma-D-glutamyl-L-lysyl-D-alanyl-D-alanine + phosphate <-> ATP + D-alanyl-D-alanine + UDP-N-acetylmuramoyl-L-alanyl-D-gamma-glutamyl-L-lysine(3-) in the intracellular. UDP-N-acetylmuramoyl-L-alanyl-D-glutamyl-L-lysine:alanyl-D-alanine ligase (ADP-forming) (EC 6.3.2.10), encoded by Lferr_0389. KEGG R04573.
- H(+) + UDP-N-acetylmuramoyl-L-alanyl-D-gamma-glutamyl-meso-2,6-diaminoheptanedioate(4-) + ADP + phosphate <-> ATP + meso-2,6-diaminopimelic acid dizwitterion + UDP-N-acetylmuramoyl-L-alanyl-D-glutamate(4-) in the intracellular. UDP-N-acetylmuramoyl-L-alanyl-D-glutamate:(L)-meso-2,6-diaminoheptanedioate gamma-ligase (ADP-forming) (EC 6.3.2.13), encoded by Lferr_0390 or MetaCyc_GHE0_392_MONOMER. KEGG R02788.
- H(+) + ADP + phosphate + UDP-N-acetylmuramoyl-L-alanyl-D-glutamate(4-) <-> UDP-N-acetylmuramoyl-L-alaninate(3-) + ATP + D-glutamate in the intracellular. UDP-N-acetylmuramoyl-L-alanine:D-glutamate ligase(ADP-forming) (EC 6.3.2.9), encoded by Lferr_0387 or MetaCyc_GHE0_389_MONOMER. KEGG R02783.
- H(+) + UDP-N-acetylmuramoyl-L-alaninate(3-) + ADP + phosphate <-> ATP + L-alanine zwitterion + UDP-N-acetyl-alpha-D-muramate in the intracellular. UDP-N-acetylmuramate:L-alanine ligase (ADP-forming) (EC 6.3.2.8), encoded by Lferr_0384 or MetaCyc_GHE0_386_MONOMER. KEGG R03193.
- H(+) + NADH(2-) + UDP-N-acetyl-3-O-(1-carboxylatovinyl)-alpha-D-glucosamine <-> UDP-N-acetyl-alpha-D-muramate + NAD(+) in the intracellular. UDP-N-acetylmuramate:NADP+ oxidoreductase (EC 1.1.1.158), encoded by Lferr_0383. KEGG R03191.
- H(+) + UDP-N-acetyl-3-O-(1-carboxylatovinyl)-alpha-D-glucosamine + NADPH <-> NADP(+) + UDP-N-acetyl-alpha-D-muramate in the intracellular. UDP-N-acetylmuramate:NADP+ oxidoreductase (EC 1.1.1.158), encoded by Lferr_0383 or MetaCyc_GHE0_385_MONOMER. KEGG R03192.
- H2O + Undecaprenyl diphosphate <-> H(+) + ditrans,octacis-undecaprenyl phosphate + phosphate in the intracellular. undecaprenyl-diphosphate phosphohydrolase (EC 3.6.1.27), encoded by Lferr_0787 or MetaCyc_GHE0_802_MONOMER. KEGG R05627.
- undecaprenyldiphosphonato-N-acetylmuramoyl-L-alanyl-D-gamma-glutamyl-L-lysyl-D-alanyl-D-alanine + UMP(2-) <-> UDP-N-acetyl-alpha-D-muramoyl-L-alanyl-gamma-D-glutamyl-L-lysyl-D-alanyl-D-alanine + ditrans,octacis-undecaprenyl phosphate in the intracellular. UDPMurAc(oyl-L-Ala-D-gamma-Glu-L-Lys-D-Ala-D-Ala):undecaprenyl-phosphate phospho-N-acetylmuramoyl-pentapeptide-transferase (EC 2.7.8.13), encoded by Lferr_0388. KEGG R05629.
- UDP-N-acetylmuramoyl-L-alanyl-D-glutamyl-6-carboxy-L-lysyl-D-alanyl-D-alanine + ditrans,octacis-undecaprenyl phosphate <-> N-acetylmuramoyl-L-alanyl-D-glutamyl-meso-2,6-diaminopimelyl-D-alanyl-D-alanine-diphosphoundecaprenol + UMP(2-) in the intracellular. UDP-N-acetylmuramoyl-L-alanyl-gamma-D-glutamyl-meso-2,6-diaminopimeloyl-D-alanyl-D-alanine:undecaprenyl-phosphate phospho-N-acetylmuramoyl-pentapeptide-transferase (EC 2.7.8.13), encoded by Lferr_0388 or MetaCyc_GHE0_390_MONOMER. KEGG R05630.
- H(+) + N-acetylmuramoyl-L-alanyl-D-glutamyl-meso-2,6-diaminopimelyl-D-alanyl-D-alanine-diphosphoundecaprenyl-N-acetylglucosamine + UDP <-> N-acetylmuramoyl-L-alanyl-D-glutamyl-meso-2,6-diaminopimelyl-D-alanyl-D-alanine-diphosphoundecaprenol + UDP-N-acetyl-alpha-D-glucosamine(2-) in the intracellular. UDP-N-acetyl-D-glucosamine:undecaprenyl-diphospho-N-acetylmuramoyl-L-alanyl-gamma-D-glutamyl-meso-2,6-diaminopimeloyl-D-alanyl-D-alanine 4-beta-N-acetylglucosaminlytransferase (EC 2.4.1.227), encoded by Lferr_0385 or MetaCyc_GHE0_387_MONOMER. KEGG R05032, R06174.
- UDP-N-acetyl-alpha-D-glucosamine(2-) + phosphoenolpyruvate <-> UDP-N-acetyl-3-O-(1-carboxylatovinyl)-alpha-D-glucosamine + phosphate in the intracellular. Phosphoenolpyruvate:UDP-N-acetyl-D-glucosamine 1-carboxyvinyl-transferase (EC 2.5.1.7), encoded by Lferr_2648 or MetaCyc_GHE0_2698_MONOMER. KEGG R00660.
- H(+) + undecaprenyldiphosphonato-N-acetyl-(N-acetylglucosaminyl)muramoyl-L-alanyl-gamma-D-glutamyl-L-lysyl-D-alanyl-D-alanine + UDP <-> undecaprenyldiphosphonato-N-acetylmuramoyl-L-alanyl-D-gamma-glutamyl-L-lysyl-D-alanyl-D-alanine + UDP-N-acetyl-alpha-D-glucosamine(2-) in the intracellular. UDP-N-acetyl-D-glucosamine:N-acetyl-alpha-D-muramyl(oyl-L-Ala-gamma-D-Glu-L-Lys-D-Ala-D-Ala)-diphosphoundecaprenol 4-beta-N-acetylglucosaminlytransferase (EC 2.4.1.227), encoded by Lferr_0385 or MetaCyc_GHE0_387_MONOMER. KEGG R05662, R06173.

Genes: Lferr_0389, MetaCyc_GHE0_391_MONOMER, Lferr_0390, MetaCyc_GHE0_392_MONOMER, Lferr_0384, MetaCyc_GHE0_386_MONOMER, Lferr_0387, MetaCyc_GHE0_389_MONOMER, Lferr_0382, MetaCyc_GHE0_384_MONOMER, Lferr_2648, MetaCyc_GHE0_2698_MONOMER, Lferr_0383, MetaCyc_GHE0_385_MONOMER, Lferr_0787, MetaCyc_GHE0_802_MONOMER, Lferr_0385, MetaCyc_GHE0_387_MONOMER, Lferr_0388, MetaCyc_GHE0_390_MONOMER